One subsystem of KBase model GCF_000327045.1, a genome-scale metabolic model of Thioflavicoccus mobilis 8321: 7 reactions and 5 genes.
The model file names no subsystems; reactions are grouped by the subsystem or pathway that their identifiers have in BiGG, VMH, KEGG or MetaCyc, so a group may be only a fragment of its pathway.

1. 5-methyltetrahydrofolate:NADP+ oxidoreductase, EC 1.5.1.20
   NADP + 5-Methyltetrahydrofolate <-> NADPH + H+ + 5-10-Methylenetetrahydrofolate  (cytosol)
   Genes: THIMO_RS10450

2. 5,10-methylenetetrahydrofolate:NADP+ oxidoreductase, EC 1.5.1.5
   NADP + 5-10-Methylenetetrahydrofolate <-> NADPH + 5-10-Methenyltetrahydrofolate  (cytosol)
   Genes: THIMO_RS02960

3. 5,10-Methenyltetrahydrofolate 5-hydrolase(decyclizing), EC 3.5.4.9
   H2O + 5-10-Methenyltetrahydrofolate <-> H+ + 10-Formyltetrahydrofolate  (cytosol)
   Genes: THIMO_RS02960

4. 5-methyltetrahydrofolate:NAD+ oxidoreductase, EC 1.5.1.20
   NAD + 5-Methyltetrahydrofolate <-> NADH + H+ + 5-10-Methylenetetrahydrofolate  (cytosol)
   Genes: THIMO_RS10450

5. 5-Formyltetrahydrofolate cyclo-ligase (ADP-forming), EC 6.3.3.2
   ATP + 5-Formyltetrahydrofolate -> ADP + Phosphate + 5-10-Methenyltetrahydrofolate  (cytosol)
   Genes: THIMO_RS05690

6. 5,6,7,8-Tetrahydrofolate:NADP+ oxidoreductase, EC 1.5.1.3
   NADP + Tetrahydrofolate <-> NADPH + H+ + Dihydrofolate  (cytosol)
   Genes: THIMO_RS02680 or THIMO_RS05130

7. Dihydrofolate:NADP+ oxidoreductase, EC 1.5.1.3
   NADP + Dihydrofolate <-> NADPH + H+ + Folate  (cytosol)
   Genes: THIMO_RS02680 or THIMO_RS05130

Genes: THIMO_RS10450, THIMO_RS02960, THIMO_RS05690, THIMO_RS02680, THIMO_RS05130

Subsystem: One carbon pool by folate